Aminosugar metabolism in Staphylococcus aureus subsp aureus E1410
Subsystem of AGORA2 Staphylococcus aureus subsp aureus E1410, a genome-scale metabolic model of Staphylococcus aureus subsp aureus E1410, version 2.01. It holds 13 reactions and 16 genes.

- N-acetylneuraminate => N-acetyl-D-mannosamine + Pyruvate in the cytosol. N-Acetylneuraminate lyase (EC 4.1.3.3), encoded by SADG_RS08445. Rhea 23299; KEGG R01811; MetaNetX MNXR95296.
- N-acetyl-D-mannosamine + ATP => N-acetyl-D-mannosamine 6-phosphate(2-) + ADP + H+ in the cytosol. N-Acetyl-D-Mannosamine Kinase (EC 2.7.1.60), encoded by SADG_RS08450. Rhea 25256; KEGG R02705; MetaNetX MNXR95805.
- N-acetyl-D-mannosamine 6-phosphate(2-) <=> N-acetyl-D-glucosamine 6-phosphate(2-) in the cytosol. N-acetylmannosamine 6-phosphate epimerase (EC 5.1.3.9), encoded by SADG_RS08460. MetaNetX MNXR81674.
- N-acetyl-D-glucosamine 6-phosphate(2-) + H2O => Acetate + D-Glucosamine 6-phosphate in the cytosol. N-Acetylglucosamine-6-Phosphate Deacetylase (EC 3.5.1.25), encoded by SADG_RS10470. Rhea 22939; KEGG R02059; MetaNetX MNXR95528.
- D-Glucosamine 6-phosphate + H2O => D-Fructose 6-phosphate + Ammonium in the cytosol. Glucosamine-6-Phosphate Deaminase (EC 3.5.99.6), encoded by SADG_RS09820. Rhea 12175; KEGG R00765; MetaNetX MNXR99905.
- D-Fructose 6-phosphate + L-glutamine => D-Glucosamine 6-phosphate + L-glutamate in the cytosol. Glutamine-Fructose-6-Phosphate Transaminase (EC 2.6.1.16), encoded by 585153.3.2773.peg. MetaNetX MNXR100107.
- H2O + UDP-N-acetyl-alpha-D-glucosamine(2-) <=> N-acetyl-D-mannosamine + H+ + UDP in the cytosol. UDP-N-acetyl-D-glucosamine 2-epimerase (Hydrolysis) (EC 3.2.1.183, 5.1.3.14, 5.1.3.7), encoded by SADG_RS07725 or SADG_RS07680 or SADG_RS17470. KEGG R00414; MetaNetX MNXR105025.
- N-Acetyl-D-glucosamine 1-phosphate + H+ + UTP => Diphosphate + UDP-N-acetyl-alpha-D-glucosamine(2-) in the cytosol. UDP-N-Acetylglucosamine Diphosphorylase (EC 2.7.7.23), encoded by 585153.3.1057_5_4.peg. MetaNetX MNXR105033.
- UDP-N-acetyl-alpha-D-glucosamine(2-) <=> UDP-N-acetyl-D-mannosamine in the cytosol. UDP-N-acetylglucosamine 2-epimerase (EC 5.1.3.14), encoded by SADG_RS17470 or SADG_RS07725 or SADG_RS07680. MetaNetX MNXR55976.
- UDP-N-acetyl-D-mannosamine + Undecaprenyl diphospho N-acetyl-glucosamine <=> N-Acetyl-beta-D-mannosaminyl-1,4-N-acetyl-D- glucosaminyldiphosphoundecaprenol + H+ + UDP in the cytosol. beta-1,4-N-acetylmannosaminyltransferase (EC 2.4.1.187), encoded by SADG_RS10145. MetaNetX MNXR71097.
- H2O + 2 NAD+ + UDP-N-acetyl-D-mannosamine => 3 H+ + 2 NADH + UDP-N-acetyl-D-mannosaminouronate in the cytosol. UDP-N-acetyl-D-mannosamine oxidoreductase (EC 1.1.1.336), encoded by SADG_RS07720. MetaNetX MNXR55975.
- UDP-N-acetyl-alpha-D-glucosamine(2-) <=> UDP-N-acetyl-D-galactosamine(2-) in the cytosol. UDP-N-Acetylglucosamine 4-Epimerase (EC 5.1.3.7), encoded by SADG_RS07715 or SADG_RS07540. MetaNetX MNXR55978.
- Phosphoenolpyruvate + UDP-N-acetyl-alpha-D-glucosamine(2-) <=> phosphate + UDP-N-acetyl-3-O-(1-carboxyvinyl)-D-glucosamine in the cytosol. UDP-N-acetylglucosamine 1-carboxyvinyltransferase (EC 2.5.1.7), encoded by SADG_RS17415 or SADG_RS17540. MetaNetX MNXR55980.

Genes: SADG_RS08445, SADG_RS10470, SADG_RS08460, SADG_RS08450, SADG_RS09820, 585153.3.2773.peg, SADG_RS10145, SADG_RS07720, SADG_RS17470, SADG_RS07725, SADG_RS07680, SADG_RS07715, SADG_RS07540, SADG_RS17415, SADG_RS17540, 585153.3.1057_5_4.peg